One subsystem of AGORA 1.03 Streptococcus pyogenes MGAS9429, a genome-scale metabolic model of Streptococcus pyogenes MGAS9429: 10 reactions and 12 genes.

reaction | equation | compartment | EC | gene rule | PMID
6-phospho-beta-galactosidase | H2O + Lactose 6-phosphate ⇌ 6-Phospho-D-galactose + D-glucose | cytosol | - | - | -
galactose-6-phosphate isomerase | 6-Phospho-D-galactose ⇌ D-Tagatose 6-phosphate | cytosol | - | (g.1107.peg.473 or g.1107.peg.589) or (g.1107.peg.296 or g.1107.peg.718) | -
6-phospho-beta-galactosidase | H2O + Lactose 6-phosphate → 6-Phospho-D-galactose + beta D-glucose | cytosol | - | g.1107.peg.344 | -
2-dehydro-3-deoxy-6-phosphogalactonate aldolase | 2-Dehydro-3-deoxy-D-galactonate 6-phosphate ⇌ Glyceraldehyde 3-phosphate + pyruvate | cytosol | 4.1.2.21, 4.1.2.55 | g.1107.peg.1239 | -
Tagatose-bisphosphate aldolase | D-Tagatose 1,6-biphosphate ⇌ Dihydroxyacetone phosphate + Glyceraldehyde 3-phosphate | cytosol | 4.1.2.40 | g.1107.peg.523 or g.1107.peg.948 | -
b-galactosidase | H2O + Lactose → D-Galactose + D-glucose | cytosol | 3.2.1.108, 3.2.1.23 | g.1107.peg.145 or g.1107.peg.145 | -
Galactokinase | ATP + D-Galactose → ADP + (2R,3R,4S,5R,6R)-3,4,5-trihydroxy-6-(hydroxymethyl)oxan-2-yl phosphate + H+ | cytosol | - | - | -
UDPglucose-Hexose-1-Phosphate Uridylyltransferase | (2R,3R,4S,5R,6R)-3,4,5-trihydroxy-6-(hydroxymethyl)oxan-2-yl phosphate + UDPglucose ⇌ D-Glucose 1-phosphate + UDP-D-galactose(2-) | cytosol | 2.7.7.12 | - | -
UTP-Glucose-1-Phosphate Uridylyltransferase | D-Glucose 1-phosphate + H+ + UTP ⇌ Diphosphate + UDPglucose | cytosol | - | g.1107.peg.826 or g.1107.peg.1176 | -
UDPglucose 4-Epimerase | UDPglucose ⇌ UDP-D-galactose(2-) | cytosol | 5.1.3.2 | g.1107.peg.1861 | -

Genes: g.1107.peg.344, g.1107.peg.1239, g.1107.peg.473, g.1107.peg.589, g.1107.peg.296, g.1107.peg.718, g.1107.peg.826, g.1107.peg.1176, g.1107.peg.145, g.1107.peg.523, g.1107.peg.948, g.1107.peg.1861

Subsystem: Galactose metabolism